One subsystem of AGORA 1.03 Clostridium sporosphaeroides DSM 1294, a genome-scale metabolic model of Clostridium sporosphaeroides DSM 1294: 15 reactions and 22 genes.

reaction | equation | compartment | EC | gene rule | PMID
arabinose-5-phosphate isomerase | D-ribulose 5-phosphate(2-) <-> D-Arabinose 5-phosphate | cytosol | 5.3.1.13 | g.29574.CDS.2430 or g.29574.CDS.970 | -
L-arabinitol:NADP oxidoreductase | L-arabinitol + NADP+ <-> L-arabinose + H+ + NADPH | cytosol | - | g.29574.CDS.1853 | -
L-arabinose isomerase | L-arabinose <-> L-Ribulose | cytosol | 5.3.1.4, 5.3.1.5 | g.29574.CDS.2261 or (g.29574.CDS.221 or g.29574.CDS.3049) | -
altronate hydrolase | D-Altronate -> 2-Dehydro-3-deoxy-D-gluconate + H2O | cytosol | 4.2.1.7 | g.29574.CDS.2878 or g.29574.CDS.2109 or g.29574.CDS.2313 | -
2-dehydro-3-deoxygluconokinase | 2-Dehydro-3-deoxy-D-gluconate + ATP -> 2-Dehydro-3-deoxy-D-gluconate 6-phosphate + ADP + H+ | cytosol | 2.7.1.178, 2.7.1.45 | 1121334.3.peg.2690 or 1121334.3.peg.2691 | -
D ribose aldose ketose isomerase | D-ribose <-> D-ribulose | cytosol | - | g.29574.CDS.1776 | -
glucuronate isomerase (D-glucuronate) | D-glucuronate <-> D-Fructuronate | cytosol | 5.3.1.12 | g.29574.CDS.2560 | -
Mannonate oxidoreductase | D-Mannonate + NAD+ <-> D-Fructuronate + H+ + NADH | cytosol | 1.1.1.57 | g.29574.CDS.1383 | -
glucuronate isomerase (D-galacturonate) | D-Galacturonate <-> D-Tagaturonate | cytosol | 5.3.1.12 | g.29574.CDS.2560 | -
tagaturonate reductase | D-Altronate + NAD+ <-> H+ + NADH + D-Tagaturonate | cytosol | 1.1.1.58 | g.29574.CDS.2173 | -
D-mannonate hydrolyase | D-Mannonate -> 2-Dehydro-3-deoxy-D-gluconate + H2O | cytosol | 4.2.1.8 | g.29574.CDS.1817 | -
L-ribulose-5-phosphate 3-epimerase | L-Ribulose 5-phosphate <-> L-Xylulose 5-phosphate | cytosol | - | 1121334.3.peg.367 | -
L-ribulose-phosphate 4-epimerase | L-Ribulose 5-phosphate <-> D-xylulose 5-phosphate(2-) | cytosol | 5.1.3.4 | g.29574.CDS.2439 or g.29574.CDS.1953 | -
UDPglucoseNAD+ oxidoreductase | H2O + 2 NAD+ + UDPglucose <-> 3 H+ + 2 NADH + UDP-D-glucuronate | cytosol | - | g.29574.CDS.206 or g.29574.CDS.228 | -
xylose isomerase | aldehydo-D-xylose <-> D-xylulose | cytosol | 5.3.1.5 | g.29574.CDS.2013 | -

Genes: g.29574.CDS.2430, g.29574.CDS.970, g.29574.CDS.1853, g.29574.CDS.2878, g.29574.CDS.2109, g.29574.CDS.2313, g.29574.CDS.2261, g.29574.CDS.221, g.29574.CDS.3049, 1121334.3.peg.2690, 1121334.3.peg.2691, g.29574.CDS.1776, g.29574.CDS.2560, g.29574.CDS.1383, g.29574.CDS.1817, 1121334.3.peg.367, g.29574.CDS.2439, g.29574.CDS.1953, g.29574.CDS.2173, g.29574.CDS.206, g.29574.CDS.228, g.29574.CDS.2013

Subsystem: Pentose and glucuronate interconversions